Citric Acid Cycle in an organism or community that the file does not name
Subsystem of iIA409_La_W_Cu_mxalafor_bd_faeii_unbd (mkulyashov/20ZR_CS_GSM_model_mSystems), a genome-scale metabolic model of an organism or community that the file does not name. It holds 7 reactions and 15 genes.
The model file names no subsystems; reactions are grouped by the subsystem or pathway that their identifiers have in BiGG, VMH, KEGG or MetaCyc, so a group may be only a fragment of its pathway.

1. malate dehydrogenase, EC 1.1.1.299, 1.1.1.37
   NAD+ + (S)-malate ⇌ H+ + NADH + oxaloacetate  (cytosol)
   Genes: MEALZ_3220 or MEALZ_0534

2. citrate synthase, EC 2.3.3.1, 2.3.3.16, 2.3.3.3
   H2O + acetyl-CoA + oxaloacetate → H+ + CoA + citrate  (cytosol)
   Genes: MEALZ_1360 or MEALZ_3024

3. fumarate reductase (nadh), EC 1.3.5.1
   NAD+ + succinate ⇌ H+ + NADH + fumarate  (cytosol)
   Genes: MEALZ_2679 and MEALZ_2680 and MEALZ_2682

4. fumarate hydratase, EC 4.2.1.2
   (S)-malate ⇌ H2O + fumarate  (cytosol)
   Genes: MEALZ_0281 or MEALZ_1827

5. succinyl-coa synthetase (adp-forming), EC 6.2.1.5
   ATP + CoA + succinate ⇌ ADP + phosphate + succinyl-CoA  (cytosol)
   Genes: MEALZ_3290 and MEALZ_3291

6. isocitrate dehydrogenase nadp, EC 1.1.1.42
   NADP+ + D-threo-isocitrate → CO2 + NADPH + 2-oxoglutarate  (cytosol)
   Genes: MEALZ_3844

7. 2-oxogluterate dehydrogenase, EC 1.2.1.52, 1.2.4.2, 1.8.1.4
   NAD+ + CoA + 2-oxoglutarate → NADH + CO2 + succinyl-CoA  (cytosol)
   Genes: MEALZ_1357 and MEALZ_1579 and MEALZ_1580 Closed in the default model.